EMBL GEMs Lactobacillus mindensis DSM 14500: Cofactor and Prosthetic Group Biosynthesis
Organism: Lactobacillus mindensis DSM 14500
58 reactions and 41 genes.
The model file names no subsystems; reactions are grouped by the subsystem or pathway that their identifiers have in BiGG, VMH, KEGG or MetaCyc, so a group may be only a fragment of its pathway.

1. 4-aminobenzoate synthase (ADCL), EC 4.1.3.38
   4-amino-4-deoxychorismate => 4-Aminobenzoate + H+ + Pyruvate  (cytosol)
   Genes: WP_057887512.1

2. Biotin synthase (BTS3r), EC 2.8.1.6
   Dethiobiotin + 2 Sulfur <=> Biotin + Hydrogen sulfide  (cytosol)

3. Dihydrofolate synthase (DHFS), EC 6.3.2.17
   ATP + Dihydropteroate + L-Glutamate => ADP + 7,8-Dihydrofolate + H+ + Phosphate  (cytosol)
   Genes: WP_057887312.1

4. Dihydrofolate reductase (DHFR), EC 1.5.1.3
   7,8-Dihydrofolate + H+ + NADPH <=> NADP+ + 5,6,7,8-Tetrahydrofolate  (cytosol)
   Genes: WP_057887128.1

5. Glutathione oxidoreductase (GTHOr), EC 1.8.1.7
   Oxidized glutathione + H+ + NADPH <=> 2 Reduced glutathione + NADP+  (cytosol)
   Genes: WP_057888052.1 or WP_057888737.1

6. GTP cyclohydrolase I (GTPCI), EC 3.5.4.16
   GTP + H2O => 2-Amino-4-hydroxy-6-(erythro-1,2,3-trihydroxypropyl)dihydropteridine triphosphate + Formate + H+  (cytosol)

7. Dihydroneopterin triphosphate pyrophosphatase (DNTPPA), EC 3.6.1.67
   2-Amino-4-hydroxy-6-(erythro-1,2,3-trihydroxypropyl)dihydropteridine triphosphate + H2O => Dihydroneopterin monophosphate + H+ + Diphosphate  (cytosol)
   Genes: WP_057887099.1

8. Dihydroneopterin monophosphate dephosphorylase (DNMPPA), EC 3.6.1.-
   Dihydroneopterin monophosphate + H2O => Dihydroneopterin + Phosphate  (cytosol)
   Genes: WP_057887099.1 or WP_057887906.1

9. GTP diphosphokinase (GTPDPK), EC 2.7.6.5
   ATP + GTP => AMP + Guanosine 3'-diphosphate 5'-triphosphate + H+  (cytosol)
   Genes: WP_057887640.1 or WP_057888506.1

10. Guanosine 3'-diphosphate 5'-triphosphate 3'-diphosphatase (GDPTPDP), EC 3.1.7.2
   Guanosine 3'-diphosphate 5'-triphosphate + H2O => GTP + Diphosphate  (cytosol)

11. Isochorismate synthase (ICHORS), EC 5.4.4.2
   Chorismate <=> Isochorismate  (cytosol)

12. Isopentenyl-diphosphate D-isomerase (IPDDI), EC 5.3.3.2
   Isopentenyl diphosphate <=> Dimethylallyl diphosphate  (cytosol)
   Genes: WP_057887066.1

13. Dimethylallyltranstransferase (DMATT), EC 2.5.1.1
   Dimethylallyl diphosphate + Isopentenyl diphosphate => Geranyl diphosphate + Diphosphate  (cytosol)
   Genes: WP_057887478.1

14. Geranyltranstransferase (GRTT), EC 2.5.1.10
   Geranyl diphosphate + Isopentenyl diphosphate => Farnesyl diphosphate + Diphosphate  (cytosol)
   Genes: WP_057887478.1

15. Octaprenyl pyrophosphate synthase (OCTDPS), EC 2.5.1.90
   Farnesyl diphosphate + 5 Isopentenyl diphosphate => All-trans-Octaprenyl diphosphate + 5 Diphosphate  (cytosol)

16. 1,4-dihydroxy-2-naphthoate octaprenyltransferase (DHNAOT)
   1,4-Dihydroxy-2-naphthoate + All-trans-Octaprenyl diphosphate => 2-Demethylmenaquinone 8 + CO2 + H+ + Diphosphate  (cytosol)
   Genes: WP_057888400.1

17. S-adenosylmethione:2-demethylmenaquinone methyltransferase (AMMQT8_2)
   2-Demethylmenaquinone 8 + S-Adenosyl-L-methionine => S-Adenosyl-L-homocysteine + H+ + Menaquinone 8  (cytosol)
   Genes: WP_057887821.1

18. 3-methyl-2-oxobutanoate hydroxymethyltransferase (MOHMT), EC 2.1.2.11
   3-Methyl-2-oxobutanoate + H2O + 5,10-Methylenetetrahydrofolate => 2-Dehydropantoate + 5,6,7,8-Tetrahydrofolate  (cytosol)

19. 2-dehydropantoate 2-reductase (DPR), EC 1.1.1.169
   2-Dehydropantoate + H+ + NADPH => NADP+ + (R)-Pantoate  (cytosol)
   Genes: WP_057888834.1

20. Pantothenate synthase (PANTS), EC 6.3.2.1
   Beta-Alanine + ATP + (R)-Pantoate => AMP + H+ + (R)-Pantothenate + Diphosphate  (cytosol)

21. Pantothenate kinase (PNTK), EC 2.7.1.33
   ATP + (R)-Pantothenate => D-4'-Phosphopantothenate + ADP + H+  (cytosol)
   Genes: WP_057888591.1

22. Phosphopantothenate-cysteine ligase (PPNCL2), EC 6.3.2.5
   D-4'-Phosphopantothenate + CTP + L-Cysteine => N-((R)-4-Phosphopantothenoyl)-L-cysteine + CMP + H+ + Diphosphate  (cytosol)
   Genes: WP_057887418.1

23. Phosphopantothenoylcysteine decarboxylase (PPCDC), EC 4.1.1.36
   N-((R)-4-Phosphopantothenoyl)-L-cysteine + H+ => CO2 + Pantetheine 4'-phosphate  (cytosol)
   Genes: WP_057887418.1

24. Pantetheine-phosphate adenylyltransferase (PTPATi), EC 2.7.7.3
   ATP + H+ + Pantetheine 4'-phosphate => Dephospho-CoA + Diphosphate  (cytosol)
   Genes: WP_057887356.1 or WP_057888754.1

25. Dephospho-CoA kinase (DPCOAK), EC 2.7.1.24
   ATP + Dephospho-CoA => ADP + CoA + H+  (cytosol)
   Genes: WP_057887884.1

26. NAD diphosphatase (NADDP), EC 3.6.1.9
   H2O + NAD+ => AMP + 2 H+ + NMN  (cytosol)
   Genes: WP_057888688.1

27. Nicotinamide-nucleotide adenylyltransferase (NMNAT), EC 2.7.7.18
   ATP + H+ + NMN => NAD+ + Diphosphate  (cytosol)
   Genes: WP_057887874.1

28. NAD kinase (NADK), EC 2.7.1.23
   ATP + NAD+ => ADP + H+ + NADP+  (cytosol)
   Genes: WP_057888507.1

29. NADP phosphatase (NADPPPS), EC 3.1.3.-
   H2O + NADP+ => NAD+ + Phosphate  (cytosol)

30. NAD synthase (nh3) (NADS1), EC 6.3.1.5
   ATP + Deamino-NAD+ + Ammonium => AMP + H+ + NAD+ + Diphosphate  (cytosol)
   Genes: WP_057888704.1

31. Nicotinamidase (NNAM), EC 3.5.1.19
   H2O + Nicotinamide => Nicotinate + Ammonium  (cytosol)
   Genes: WP_057887265.1 or WP_057888955.1

32. Riboflavin kinase (RBFK), EC 2.7.1.26
   ATP + Riboflavin => ADP + FMN + H+  (cytosol)
   Genes: WP_057886936.1

33. FMN adenylyltransferase (FMNAT), EC 2.7.7.2
   ATP + FMN + H+ => FAD + Diphosphate  (cytosol)
   Genes: WP_057886936.1

34. FMN reductase (FMNRx), EC 1.5.1.42
   FMN + H+ + NADH => Reduced FMN + NAD+  (cytosol)
   Genes: WP_057887382.1 or WP_057887415.1

35. FMN reductase (FMNRx2), EC 1.5.1.39
   FMN + H+ + NADPH => Reduced FMN + NADP+  (cytosol)
   Genes: WP_057887415.1

36. Ribosylnicotinamide kinase (RNMK), EC 2.7.1.22
   ATP + N Ribosylnicotinamide C11H15N2O5 => ADP + H+ + NMN  (cytosol)

37. O-succinylbenzoate-CoA synthase (SUCBZS), EC 4.2.1.113
   2-Succinyl-6-hydroxy-2,4-cyclohexadiene-1-carboxylate => H2O + O-Succinylbenzoate  (cytosol)
   Genes: WP_057888635.1

38. O-succinylbenzoate-CoA ligase (SUCBZL), EC 6.2.1.26
   ATP + CoA + O-Succinylbenzoate => AMP + Diphosphate + O-Succinylbenzoyl-CoA  (cytosol)
   Genes: WP_057888212.1

39. Naphthoate synthase (NPHS), EC 4.1.3.36
   O-Succinylbenzoyl-CoA => CoA + 1,4-Dihydroxy-2-naphthoate  (cytosol)

40. Thiamine kinase (TMK), EC 2.7.1.89
   ATP + Thiamin => ADP + H+ + Thiamin monophosphate  (cytosol)

41. Thiamine-phosphate kinase (TMPK), EC 2.7.4.16
   ATP + Thiamin monophosphate => ADP + Thiamine diphosphate  (cytosol)

42. 2-Methyl-4-amino-5-hydroxymethylpyrimidine diphosphatase (2MAHMP)
   2-Methyl-4-amino-5-hydroxymethylpyrimidine diphosphate + H2O => 4-Amino-2-methyl-5-phosphomethylpyrimidine + H+ + Phosphate  (cytosol)
   Genes: WP_057887845.1

43. Phosphomethylpyrimidine kinase (PMPK), EC 2.7.4.7
   4-Amino-2-methyl-5-phosphomethylpyrimidine + ATP => 2-Methyl-4-amino-5-hydroxymethylpyrimidine diphosphate + ADP  (cytosol)
   Genes: WP_057888409.1

44. 4-Hydroxy-L-threonine kinase (4HTHRK), EC 2.7.1
   4-Hydroxy-L-threonine + ATP => ADP + H+ + O-Phospho-4-hydroxy-L-threonine  (cytosol)

45. 4-Hydroxy-L-threonine synthase (4HTHRS), EC 4.2.3.1
   H2O + O-Phospho-4-hydroxy-L-threonine => 4-Hydroxy-L-threonine + Phosphate  (cytosol)
   Genes: WP_057888207.1

46. 5'-deoxyadenosine nuclosidase (5DOAN)
   5'-Deoxyadenosine + H2O => 5'-deoxyribose + Adenine  (cytosol)
   Genes: WP_057887337.1

47. D-alanine transaminase (ALATA_D2)
   D-Alanine + Pyridoxal 5'-phosphate => Pyridoxamine 5'-phosphate + Pyruvate  (cytosol)
   Genes: WP_057887736.1

48. Hypothetical enyme (HYPOE), EC 3.1.3.74
   H2O + Pyridoxamine 5'-phosphate => Phosphate + Pyridoxamine  (cytosol)
   Genes: WP_057888082.1

49. Pyridoxamine 5'-phosphate oxidase (PYAM5PO), EC 1.4.3.5
   H2O + O2 + Pyridoxamine 5'-phosphate => Hydrogen peroxide + Ammonium + Pyridoxal 5'-phosphate  (cytosol)

50. Alanine transaminase (ALATA_L2)
   L-Alanine + Pyridoxal 5'-phosphate => Pyridoxamine 5'-phosphate + Pyruvate  (cytosol)
   Genes: WP_057887736.1

51. Pyridoxal 5-phosphate phosphatase (PYDXPP), EC 3.1.3.74
   H2O + Pyridoxal 5'-phosphate => Phosphate + Pyridoxal  (cytosol)
   Genes: WP_057887845.1 or WP_057887960.1 or WP_057888082.1 or WP_057888853.1

52. Pyridoxal kinase (PYDXK), EC 2.7.1.35
   ATP + Pyridoxal => ADP + H+ + Pyridoxal 5'-phosphate  (cytosol)

53. Biotin synthase (BTS5)
   [2Fe-2S] iron-sulfur cluster + S-Adenosyl-L-methionine + Dethiobiotin => [2Fe-1S] desulfurated iron-sulfur cluster + Biotin + 5'-Deoxyadenosine + H+ + L-Methionine  (cytosol)

54. ISC [2Fe-2S] regeneration (I2FE2SR)
   [2Fe-1S] desulfurated iron-sulfur cluster + IscS with bound sulfur + IscU scaffold protein => 4 H+ + IscS sulfur acceptor protein + IscU with bound [2Fe-2S] cluster  (cytosol)
   Genes: WP_057887385.1 and WP_057887401.1

55. ISC Cysteine desulfuration (ICYSDS)
   L-Cysteine + IscS sulfur acceptor protein => L-Alanine + IscS with bound sulfur  (cytosol)
   Genes: WP_057887385.1 or WP_083477736.1

56. ISC [2Fe-2S] Transfer (I2FE2ST)
   4 H+ + IscU with bound [2Fe-2S] cluster => [2Fe-2S] iron-sulfur cluster + IscU scaffold protein  (cytosol)

57. Pyridoxine 5-phosphate phosphatase (PDXPP), EC 3.1.3.74
   H2O + Pyridoxine 5'-phosphate => Phosphate + Pyridoxine  (cytosol)
   Genes: WP_057888082.1 or WP_057888853.1

58. Pyridoxine kinase (PYDXNK), EC 2.7.1.35
   ATP + Pyridoxine => ADP + H+ + Pyridoxine 5'-phosphate  (cytosol)